Carbon fixation in photosynthetic organisms in Gardnerella vaginalis
Subsystem of 2702.334 (emmamglass/bacterialvaginosis_interactions), a genome-scale metabolic model of Gardnerella vaginalis. It holds 3 reactions and 4 genes.
The model file names no subsystems; reactions are grouped by the subsystem or pathway that their identifiers have in BiGG, VMH, KEGG or MetaCyc, so a group may be only a fragment of its pathway.
Gene identifiers with a prefix, such as gvg:HMPREF0421_20576, appear to be sequence matches in KEGG and can belong to other species.

1. D-fructose-6-phosphate D-erythrose-4-phosphate-lyase (adding phosphate, acetyl-phosphate-forming), EC 4.1.2.22
   6-O-phosphonato-beta-D-fructofuranose + Phosphate => H2O + Acetylphosphate + D-Erythrose4-phosphate  (cytosol)
   Genes: gvg:HMPREF0421_20576

2. Sedoheptulose 1,7-Bisphosphate D-Glyceraldehyde-3-Phosphate-Lyase, EC 4.1.2.-, 4.1.2.13
   Glycerone-phosphate + D-Erythrose4-phosphate <=> Sedoheptulose 1,7-bisphosphate  (cytosol)
   Genes: gva:HMPREF0424_0114

3. Transketolase, Putative, EC 2.2.1.1
   D-fructose-6-phosphate + Glyceraldehyde3-phosphate <=> D-Xylulose5-phosphate + D-Erythrose4-phosphate  (cytosol)
   Genes: apv:Apar_0129 or gva:HMPREF0424_0902